AGORA2 Pseudomonas stutzeri A1501: Arginine and proline metabolism
Organism: Pseudomonas stutzeri A1501
28 reactions and 33 genes.
Reactions are grouped by the subsystem they have in other AGORA2 strains.

reaction | equation | compartment | EC | gene rule | PMID
5DOAN: 5-deoxyadenosine nuclosidase | 5-Deoxyadenosine + Water → 5-deoxyribose + Adenine | cytoplasm | - | - | -
ACOTA: acetylornithine transaminase | N(2)-acetyl-L-ornithine + 2-Oxoglutarate ⇌ 2-acetamido-5-oxopentanoate + L-glutamate | cytoplasm | 2.6.1.11 | 379731.5.751_7.peg | -
GLU5K: glutamate 5-kinase | ATP + L-glutamate → ADP + L-Glutamate 5-phosphate | cytoplasm | 2.7.2.11 | 379731.5.959.peg | -
G5SDr: Glutamate-5-semialdehyde dehydrogenase, reversible | L-Glutamate 5-phosphate + proton + Nicotinamide adenine dinucleotide phosphate - reduced ⇌ L-Glutamate 5-semialdehyde + Nicotinamide adenine dinucleotide phosphate + hydrogenphosphate | cytoplasm | 1.2.1.41 | 379731.5.3764.peg | -
ORNTAC: ornithine transacetylase | N(2)-acetyl-L-ornithine + L-glutamate ⇌ N-acetyl-L-glutamate(2-) + Ornithine | cytoplasm | 2.3.1.35 | 379731.5.283_17.peg | -
ACGK: acetylglutamate kinase | N-acetyl-L-glutamate(2-) + ATP → N-acetyl-L-gamma-glutamyl phosphate(3-) + ADP | cytoplasm | 2.7.2.8 | 379731.5.3178_19_1.peg | -
ADMDC: Adenosylmethionine Decarboxylase | S-Adenosyl-L-methionine + proton → S-Adenosylmethioninamine + Carbon dioxide | cytoplasm | 4.1.1.50 | - | -
ALPHNH: allophanate hydrolase | Allophanate + Water + 3 proton → 2 Carbon dioxide + 2 Ammonium | cytoplasm | 3.5.1.54 | PST_RS10160 or (PST_RS13855 and PST_RS13850) | -
AMID: amidase | 4-Guanidinobutanamide + Water → 4-Guanidinobutanoate + Ammonium | cytoplasm | 3.5.1.4 | PST_RS15165 | -
AMID2: amidase | Water + 2-Phenylacetamide → Ammonium + phenylacetate | cytoplasm | 3.5.1.4 | PST_RS15165 | -
AMID4: amidase | Acetamide + Water → Acetate + Ammonium | cytoplasm | 3.5.1.4 | PST_RS15165 | -
AMID5: amidase | Acrylamide + Water → acrylate + Ammonium | cytoplasm | 3.5.1.4 | PST_RS15165 | -
ARGDA: Arginine deiminase | L-arginine + Water → L-citrulline + Ammonium | cytoplasm | 3.5.3.6 | PST_RS03490 or PST_RS19800 | -
ARGDC: arginine decarboxylase | L-arginine + proton → agmatinium(2+) + Carbon dioxide | cytoplasm | 4.1.1.19 | PST_RS04995 | -
AGMD: Agmantine deiminase | agmatinium(2+) + Water → N-Carbamoylputrescine + Ammonium | cytoplasm | 3.5.3.12 | PST_RS00310 | -
NCPTRCA: N-Carbamoylputrescine amidase | Water + 2 proton + N-Carbamoylputrescine → Carbon dioxide + Ammonium + Putrescine | cytoplasm | 3.5.1.53 | - | -
CBMKr: Carbamate kinase | ATP + Carbon dioxide + Ammonium ⇌ ADP + Carbamoyl phosphate + 2 proton | cytoplasm | 2.7.2.2 | PST_RS03480 or PST_RS19810 | -
EHGLAT: L-Erythro-4-Hydroxyglutamate:2-Oxoglutarate Aminotransferase | 2-Oxoglutarate + erythro-4-hydroxy-L-glutamate(1-) → 4-hydroxy-2-oxoglutarate(2-) + L-glutamate | cytoplasm | 2.6.1.1 | PST_RS17765 or PST_RS13700 or PST_RS18640 or PST_RS11765 | -
DDPGA: 2-dehydro-3-deoxy-phosphogluconate aldolase | 4-hydroxy-2-oxoglutarate(2-) ⇌ glyoxylate + Pyruvate | cytoplasm | 4.1.2.14 | (PST_RS17415 or PST_RS11725) and (PST_RS17415 or PST_RS11725) | -
MTAN: methylthioadenosine nucleosidase | 5-Methylthioadenosine + Water → 5-Methylthio-D-ribose + Adenine | cytoplasm | 3.2.2.16 | - | -
MTRI: 5-Methylthioribose-1-Phosphate Isomerase | 5-Methylthio-5-deoxy-D-ribose 1-phosphate ⇌ 5-Methylthio-5-deoxy-D-ribulose 1-phosphate | cytoplasm | 5.3.1.23 | PST_RS11810 | -
P5CRyr: L-ProlineNADP+ 5-oxidoreductase | Nicotinamide adenine dinucleotide phosphate + L-proline ⇌ 1-Pyrroline-5-carboxylate + 2 proton + Nicotinamide adenine dinucleotide phosphate - reduced | cytoplasm | 1.5.1.2 | PST_RS19745 | -
PRO1x: L-ProlineNAD+ 5-Oxidoreductase | Nicotinamide adenine dinucleotide + L-proline → 1-Pyrroline-5-carboxylate + 2 proton + Nicotinamide adenine dinucleotide - reduced | cytoplasm | 1.5.1.2, 1.5.99.8 | PST_RS19745 | -
PROD2: Proline Dehydrogenase | Flavin adenine dinucleotide oxidized + L-proline → 1-Pyrroline-5-carboxylate + Flavin adenine dinucleotide reduced + proton | cytoplasm | 1.5.-.-, 1.5.99.8 | PST_RS06320 | -
PROD3: Proline dehydrogenase (trans-4-Hydroxy-L-proline) | trans-4-hydroxy-L-proline + Flavin adenine dinucleotide oxidized ⇌ L-1-Pyrroline-3-hydroxy-5-carboxylate + Flavin adenine dinucleotide reduced + proton | cytoplasm | 1.5.99.8 | PST_RS06320 | -
SGDS: Succinylglutamate desuccinylase | Water + N2-Succinyl-L-glutamate → L-glutamate + Succinate | cytoplasm | 3.5.1.96 | PST_RS08360 | -
SOTA: Succinylornithine transaminase | 2-Oxoglutarate + N2-Succinyl-L-ornithine → L-glutamate + N2-Succinyl-L-glutamate 5-semialdehyde | cytoplasm | 2.6.1.81 | PST_RS08350 | -
UREA: urease | Water + 2 proton + Urea → Carbon dioxide + 2 Ammonium | cytoplasm | 3.5.1.5 | (PST_RS18565 and PST_RS18555 and PST_RS18570) or (PST_RS18550 and PST_RS18610 and PST_RS18605 and PST_RS18615) | -